One subsystem of 2702.437 (emmamglass/bacterialvaginosis_interactions), a genome-scale metabolic model of Gardnerella vaginalis: 5 reactions and 5 genes.
The model file names no subsystems; reactions are grouped by the subsystem or pathway that their identifiers have in BiGG, VMH, KEGG or MetaCyc, so a group may be only a fragment of its pathway.
Gene identifiers with a prefix, such as nop:Nos7524_1812, appear to be sequence matches in KEGG and can belong to other species.

- p-hydroxyphenylpyruvate → 4-Hydroxy-enol-phenylpyruvate in the cytosol. 3-(4-Hydroxyphenyl)pyruvate keto-enol-isomerase (EC 5.3.2.1), encoded by nop:Nos7524_1812.
- 3,4-Dihydroxymandelaldehyde + NADH + H+ ⇌ 3,4-Dihydroxyphenylethyleneglycol + NAD in the cytosol. 3,4-Dihydroxyphenylglycolaldehyde Reductase (EC 1.1.1.1), encoded by gvg:HMPREF0421_20841 or gvg:HMPREF0421_21285.
- 5-Carboxy-2-oxohept-3-enedioate + H+ → 2-Hydroxyhepta-2,4-dienedioate + CO2 in the cytosol. 5-Oxopent-3-ene-1,2,5-tricarboxylate carboxy-lyase (EC 4.1.1.68), encoded by aad:TC41_0457.
- 2-Oxohept-3-enedioate ⇌ 2-Hydroxyhepta-2,4-dienedioate in the cytosol. rxn02885 (EC 5.3.2.M1, 5.3.3.-), encoded by aad:TC41_0457.
- L-Dopa + O2 → 4-(L-Alanin-3-yl)-2-hydroxy-cis,cis-muconate 6-semialdehyde + H+ in the cytosol. 3,4-Dihydroxy-L-Phenylalanine:Oxygen 4,5-Oxidoreductase (Recyclizing) (EC 1.13.11.-, 1.13.11.29), encoded by mtv:RVBD_0781.

Genes: nop:Nos7524_1812, gvg:HMPREF0421_20841, gvg:HMPREF0421_21285, aad:TC41_0457, mtv:RVBD_0781

Subsystem: Tyrosine metabolism